Pathway: Biosynthesis of secondary metabolites - Pseudozyma flocculosa (part 1 of 3)
KEGG pathway pfp01110
Organism: Pseudozyma flocculosa (Eukaryotes > Fungi > Basidiomycetes > Ustilaginomycetes)
Genes are placed on KEGG's reference pathway by orthology. The organism may not use every step.
Class: Pathway map

## Ergocalciferol biosynthesis, FPP => ergosterol/ergocalciferol (module M00102, complete in this genome)
(1) trans,trans-Farnesyl diphosphate <=> Presqualene diphosphate. 2 trans,trans-Farnesyl diphosphate <=> Diphosphate + Presqualene diphosphate (R00702, EC 2.5.1.21). Catalysed by farnesyl-diphosphate farnesyltransferase: PFL1_05706.
(2) Presqualene diphosphate <=> Squalene. Presqualene diphosphate + NADPH + H+ <=> Diphosphate + Squalene + NADP+ (R02872, EC 2.5.1.21). Catalysed by farnesyl-diphosphate farnesyltransferase: PFL1_05706.
(3) Squalene <=> (S)-2,3-Epoxysqualene. Squalene + Oxygen + [Reduced NADPH---hemoprotein reductase] <=> (S)-2,3-Epoxysqualene + [Oxidized NADPH---hemoprotein reductase] + H2O (R02874, EC 1.14.14.17). Catalysed by squalene monooxygenase: PFL1_01556.
(4) (S)-2,3-Epoxysqualene <=> Lanosterol (R03199, EC 5.4.99.7). Catalysed by lanosterol synthase: PFL1_02548.
(5) Lanosterol <=> 4,4-Dimethyl-5alpha-cholesta-8,14,24-trien-3beta-ol. Lanosterol + 3 [Reduced NADPH---hemoprotein reductase] + 3 Oxygen <=> 4,4-Dimethyl-5alpha-cholesta-8,14,24-trien-3beta-ol + Formate + 3 [Oxidized NADPH---hemoprotein reductase] + 4 H2O (R05640, EC 1.14.14.154). Catalysed by sterol 14alpha-demethylase: PFL1_01234.
(6) 4,4-Dimethyl-5alpha-cholesta-8,14,24-trien-3beta-ol <=> 14-Demethyllanosterol. 14-Demethyllanosterol + NADP+ <=> 4,4-Dimethyl-5alpha-cholesta-8,14,24-trien-3beta-ol + NADPH + H+ (R05639, EC 1.3.1.70). Catalysed by Delta14-sterol reductase: PFL1_01226.
(7) 14-Demethyllanosterol <=> 4alpha-Methylzymosterol-4-carboxylate. 14-Demethyllanosterol + 6 Ferrocytochrome b5 + 3 Oxygen + 6 H+ <=> 4alpha-Methylzymosterol-4-carboxylate + 6 Ferricytochrome b5 + 4 H2O (R07509, EC 1.14.18.9). Catalysed by methylsterol monooxygenase: PFL1_02622.
(8) 4alpha-Methylzymosterol-4-carboxylate <=> 3-Keto-4-methylzymosterol. 4alpha-Methylzymosterol-4-carboxylate + NADP+ <=> 3-Keto-4-methylzymosterol + NADPH + H+ + CO2 (R07494, EC 1.1.1.170). Catalysed by sterol-4alpha-carboxylate 3-dehydrogenase (decarboxylating): PFL1_03818.
(9) 3-Keto-4-methylzymosterol <=> 4alpha-Methylzymosterol. 3-Keto-4-methylzymosterol + NADPH + H+ <=> 4alpha-Methylzymosterol + NADP+ (R07495, EC 1.1.1.270). Catalysed by 3-keto steroid reductase: PFL1_04973.
(10) 4alpha-Methylzymosterol <=> 4alpha-Carboxy-5alpha-cholesta-8,24-dien-3beta-ol. 4alpha-Methylzymosterol + 6 Ferrocytochrome b5 + 3 Oxygen + 6 H+ <=> 4alpha-Carboxy-5alpha-cholesta-8,24-dien-3beta-ol + 6 Ferricytochrome b5 + 4 H2O (R12403, EC 1.14.18.9). Catalysed by methylsterol monooxygenase: PFL1_02622.
(11) 4alpha-Carboxy-5alpha-cholesta-8,24-dien-3beta-ol <=> Zymosterone. 4alpha-Carboxy-5alpha-cholesta-8,24-dien-3beta-ol + NADP+ <=> Zymosterone + NADPH + H+ + CO2 (R12404, EC 1.1.1.170). Catalysed by sterol-4alpha-carboxylate 3-dehydrogenase (decarboxylating): PFL1_03818.
(12) Zymosterone <=> Zymosterol. Zymosterone + NADPH + H+ <=> Zymosterol + NADP+ (R12405, EC 1.1.1.270). Catalysed by 3-keto steroid reductase: PFL1_04973.
(13) Zymosterol <=> Fecosterol. S-Adenosyl-L-methionine + Zymosterol <=> S-Adenosyl-L-homocysteine + Fecosterol (R04427, EC 2.1.1.41). Catalysed by sterol 24-C-methyltransferase: PFL1_05601.
(14) Fecosterol <=> Episterol (R07497). Catalysed by C-8 sterol isomerase: PFL1_00125.
(15) Episterol <=> 5-Dehydroepisterol. Episterol + 2 Ferrocytochrome b5 + Oxygen + 2 H+ <=> 5-Dehydroepisterol + 2 Ferricytochrome b5 + 2 H2O (R07491, EC 1.14.19.20). Catalysed by Delta7-sterol 5-desaturase: PFL1_02493.
(16) 5-Dehydroepisterol <=> Ergosta-5,7,22,24(28)-tetraen-3beta-ol. 5-Dehydroepisterol + NADPH + H+ + Oxygen <=> Ergosta-5,7,22,24(28)-tetraen-3beta-ol + NADP+ + 2 H2O (R07506, EC 1.14.19.41). Catalysed by sterol 22-desaturase: PFL1_03644.
(17) Ergosta-5,7,22,24(28)-tetraen-3beta-ol <=> Ergosterol. Ergosterol + NADP+ <=> Ergosta-5,7,22,24(28)-tetraen-3beta-ol + NADPH + H+ (R05641, EC 1.3.1.71). Catalysed by Delta24(24(1))-sterol reductase: PFL1_05816.
(18) Ergosterol => Vitamin D2. Ergosterol + hn <=> Vitamin D2 (R03677). Non-enzymatic.

## Valine/isoleucine biosynthesis, pyruvate => valine / 2-oxobutanoate => isoleucine (module M00019, complete in this genome)
(1) Pyruvate <=> (S)-2-Acetolactate. (S)-2-Acetolactate + CO2 <=> 2 Pyruvate (R00226, EC 2.2.1.6). Catalysed by acetolactate synthase I/II/III large subunit: PFL1_05627; acetolactate synthase I/III small subunit: PFL1_01790.
(2) (S)-2-Acetolactate <=> 3-Hydroxy-3-methyl-2-oxobutanoic acid (R05071, EC 1.1.1.86). Catalysed by ketol-acid reductoisomerase: PFL1_04367.
(3) 3-Hydroxy-3-methyl-2-oxobutanoic acid <=> (R)-2,3-Dihydroxy-3-methylbutanoate. (R)-2,3-Dihydroxy-3-methylbutanoate + NADP+ <=> 3-Hydroxy-3-methyl-2-oxobutanoic acid + NADPH + H+ (R04440, EC 1.1.1.86). Catalysed by ketol-acid reductoisomerase: PFL1_04367.
* Alternative to steps 2-3: (S)-2-Acetolactate => (R)-2,3-Dihydroxy-3-methylbutanoate. (R)-2,3-Dihydroxy-3-methylbutanoate + NADP+ <=> (S)-2-Acetolactate + NADPH + H+ (R04439, EC 1.1.1.86). Catalysed by ketol-acid reductoisomerase: PFL1_04367.
(4) (R)-2,3-Dihydroxy-3-methylbutanoate <=> 3-Methyl-2-oxobutanoic acid. (R)-2,3-Dihydroxy-3-methylbutanoate <=> 3-Methyl-2-oxobutanoic acid + H2O (R04441, EC 4.2.1.9). Catalysed by dihydroxy-acid dehydratase: PFL1_01291, PFL1_04514.
(5) 3-Methyl-2-oxobutanoic acid <=> L-Valine. L-Valine + 2-Oxoglutarate <=> 3-Methyl-2-oxobutanoic acid + L-Glutamate (R01214, EC 2.6.1.42). Catalysed by branched-chain amino acid aminotransferase: PFL1_00337, PFL1_04004, PFL1_05171.
(6) New starting compound: 2-Oxobutanoate <=> (S)-2-Aceto-2-hydroxybutanoate. Pyruvate + 2-Oxobutanoate <=> (S)-2-Aceto-2-hydroxybutanoate + CO2 (R08648, EC 2.2.1.6). Catalysed by acetolactate synthase I/II/III large subunit: PFL1_05627; acetolactate synthase I/III small subunit: PFL1_01790.
(7) (S)-2-Aceto-2-hydroxybutanoate <=> (R)-3-Hydroxy-3-methyl-2-oxopentanoate (R05069, EC 1.1.1.86). Catalysed by ketol-acid reductoisomerase: PFL1_04367.
(8) (R)-3-Hydroxy-3-methyl-2-oxopentanoate <=> (R)-2,3-Dihydroxy-3-methylpentanoate. (R)-2,3-Dihydroxy-3-methylpentanoate + NADP+ <=> (R)-3-Hydroxy-3-methyl-2-oxopentanoate + NADPH + H+ (R05068, EC 1.1.1.86). Catalysed by ketol-acid reductoisomerase: PFL1_04367.
(9) (R)-2,3-Dihydroxy-3-methylpentanoate <=> (S)-3-Methyl-2-oxopentanoic acid. (R)-2,3-Dihydroxy-3-methylpentanoate <=> (S)-3-Methyl-2-oxopentanoic acid + H2O (R05070, EC 4.2.1.9). Catalysed by dihydroxy-acid dehydratase: PFL1_01291, PFL1_04514.
(10) (S)-3-Methyl-2-oxopentanoic acid <=> L-Isoleucine. L-Isoleucine + 2-Oxoglutarate <=> (S)-3-Methyl-2-oxopentanoic acid + L-Glutamate (R02199, EC 2.6.1.42). Catalysed by branched-chain amino acid aminotransferase: PFL1_00337, PFL1_04004, PFL1_05171.

## Histidine biosynthesis, PRPP => histidine (module M00026, complete in this genome)
(1) 5-Phospho-alpha-D-ribose 1-diphosphate <=> 1-(5-Phospho-D-ribosyl)-ATP. 1-(5-Phospho-D-ribosyl)-ATP + Diphosphate <=> ATP + 5-Phospho-alpha-D-ribose 1-diphosphate (R01071, EC 2.4.2.17). Catalysed by ATP phosphoribosyltransferase: PFL1_06235.
(2) 1-(5-Phospho-D-ribosyl)-ATP <=> Phosphoribosyl-AMP. 1-(5-Phospho-D-ribosyl)-ATP + H2O <=> Phosphoribosyl-AMP + Diphosphate (R04035, EC 3.6.1.31). Catalysed by phosphoribosyl-ATP pyrophosphohydrolase / phosphoribosyl-AMP cyclohydrolase / histidinol dehydrogenase: PFL1_00987.
(3) Phosphoribosyl-AMP <=> 5-(5-Phospho-D-ribosylaminoformimino)-1-(5-phosphoribosyl)-imidazole-4-carboxamide. Phosphoribosyl-AMP + H2O <=> 5-(5-Phospho-D-ribosylaminoformimino)-1-(5-phosphoribosyl)-imidazole-4-carboxamide (R04037, EC 3.5.4.19). Catalysed by phosphoribosyl-ATP pyrophosphohydrolase / phosphoribosyl-AMP cyclohydrolase / histidinol dehydrogenase: PFL1_00987.
(4) 5-(5-Phospho-D-ribosylaminoformimino)-1-(5-phosphoribosyl)-imidazole-4-carboxamide <=> N-(5'-Phospho-D-1'-ribulosylformimino)-5-amino-1-(5''-phospho-D-ribosyl)-4-imidazolecarboxamide (R04640, EC 5.3.1.16). Catalysed by phosphoribosylformimino-5-aminoimidazole carboxamide ribotide isomerase: PFL1_06681.
(5) N-(5'-Phospho-D-1'-ribulosylformimino)-5-amino-1-(5''-phospho-D-ribosyl)-4-imidazolecarboxamide <=> D-erythro-1-(Imidazol-4-yl)glycerol 3-phosphate. N-(5'-Phospho-D-1'-ribulosylformimino)-5-amino-1-(5''-phospho-D-ribosyl)-4-imidazolecarboxamide + L-Glutamine <=> D-erythro-1-(Imidazol-4-yl)glycerol 3-phosphate + 1-(5'-Phosphoribosyl)-5-amino-4-imidazolecarboxamide + L-Glutamate (R04558, EC 4.3.2.10). Catalysed by imidazole glycerol-phosphate synthase: PFL1_06439.
(6) D-erythro-1-(Imidazol-4-yl)glycerol 3-phosphate <=> 3-(Imidazol-4-yl)-2-oxopropyl phosphate. D-erythro-1-(Imidazol-4-yl)glycerol 3-phosphate <=> 3-(Imidazol-4-yl)-2-oxopropyl phosphate + H2O (R03457, EC 4.2.1.19). Catalysed by imidazoleglycerol-phosphate dehydratase: PFL1_02354.
(7) 3-(Imidazol-4-yl)-2-oxopropyl phosphate <=> L-Histidinol phosphate. L-Histidinol phosphate + 2-Oxoglutarate <=> 3-(Imidazol-4-yl)-2-oxopropyl phosphate + L-Glutamate (R03243, EC 2.6.1.9). Catalysed by histidinol-phosphate aminotransferase: PFL1_05759.
(8) L-Histidinol phosphate <=> L-Histidinol. L-Histidinol phosphate + H2O <=> L-Histidinol + Orthophosphate (R03013, EC 3.1.3.15). Catalysed by histidinol-phosphatase (PHP family): PFL1_02494.
(9) L-Histidinol <=> L-Histidinal. L-Histidinol + NAD+ <=> L-Histidinal + NADH + H+ (R03012, EC 1.1.1.23). Catalysed by phosphoribosyl-ATP pyrophosphohydrolase / phosphoribosyl-AMP cyclohydrolase / histidinol dehydrogenase: PFL1_00987.
(10) L-Histidinal <=> L-Histidine. L-Histidinal + H2O + NAD+ <=> L-Histidine + NADH + H+ (R01163, EC 1.1.1.23). Catalysed by phosphoribosyl-ATP pyrophosphohydrolase / phosphoribosyl-AMP cyclohydrolase / histidinol dehydrogenase: PFL1_00987.

## Shikimate pathway, phosphoenolpyruvate + erythrose-4P => chorismate (module M00022, complete in this genome)
(1) Phosphoenolpyruvate + D-Erythrose 4-phosphate <=> 2-Dehydro-3-deoxy-D-arabino-heptonate 7-phosphate. Phosphoenolpyruvate + D-Erythrose 4-phosphate + H2O <=> 2-Dehydro-3-deoxy-D-arabino-heptonate 7-phosphate + Orthophosphate (R01826, EC 2.5.1.54). Catalysed by 3-deoxy-7-phosphoheptulonate synthase: PFL1_00427, PFL1_01708, PFL1_05487.
(2) 2-Dehydro-3-deoxy-D-arabino-heptonate 7-phosphate <=> 3-Dehydroquinate. 2-Dehydro-3-deoxy-D-arabino-heptonate 7-phosphate <=> 3-Dehydroquinate + Orthophosphate (R03083, EC 4.2.3.4). Catalysed by pentafunctional AROM polypeptide: PFL1_02540.
(3) 3-Dehydroquinate <=> 3-Dehydroshikimate. 3-Dehydroquinate <=> 3-Dehydroshikimate + H2O (R03084, EC 4.2.1.10). Catalysed by 3-dehydroquinate dehydratase II: PFL1_00211; pentafunctional AROM polypeptide: PFL1_02540.
(4) 3-Dehydroshikimate <=> Shikimate. Shikimate + NADP+ <=> 3-Dehydroshikimate + NADPH + H+ (R02413, EC 1.1.1.25). Catalysed by pentafunctional AROM polypeptide: PFL1_02540.
(5) Shikimate <=> Shikimate 3-phosphate. ATP + Shikimate <=> ADP + Shikimate 3-phosphate (R02412, EC 2.7.1.71). Catalysed by pentafunctional AROM polypeptide: PFL1_02540.
(6) Shikimate 3-phosphate <=> 5-O-(1-Carboxyvinyl)-3-phosphoshikimate. Phosphoenolpyruvate + Shikimate 3-phosphate <=> Orthophosphate + 5-O-(1-Carboxyvinyl)-3-phosphoshikimate (R03460, EC 2.5.1.19). Catalysed by pentafunctional AROM polypeptide: PFL1_02540.
(7) 5-O-(1-Carboxyvinyl)-3-phosphoshikimate <=> Chorismate. 5-O-(1-Carboxyvinyl)-3-phosphoshikimate <=> Chorismate + Orthophosphate (R01714, EC 4.2.3.5). Catalysed by chorismate synthase: PFL1_04199.

## Tryptophan biosynthesis, chorismate => tryptophan (module M00023, complete in this genome)
(1) Chorismate <=> Anthranilate. Chorismate + Ammonia <=> Anthranilate + Pyruvate + H2O (R00985, EC 4.1.3.27). Catalysed by anthranilate synthase component I: PFL1_00300; anthranilate synthase / indole-3-glycerol phosphate synthase / phosphoribosylanthranilate isomerase: PFL1_01689. Alternatively: Chorismate + L-Glutamine <=> Anthranilate + Pyruvate + L-Glutamate (R00986, EC 4.1.3.27). Catalysed by anthranilate synthase component I: PFL1_00300; anthranilate synthase / indole-3-glycerol phosphate synthase / phosphoribosylanthranilate isomerase: PFL1_01689.
(2) Anthranilate <=> N-(5-Phospho-D-ribosyl)anthranilate. N-(5-Phospho-D-ribosyl)anthranilate + Diphosphate <=> Anthranilate + 5-Phospho-alpha-D-ribose 1-diphosphate (R01073, EC 2.4.2.18). Catalysed by anthranilate phosphoribosyltransferase: PFL1_06236.
(3) N-(5-Phospho-D-ribosyl)anthranilate <=> 1-(2-Carboxyphenylamino)-1-deoxy-D-ribulose 5-phosphate (R03509, EC 5.3.1.24). Catalysed by anthranilate synthase / indole-3-glycerol phosphate synthase / phosphoribosylanthranilate isomerase: PFL1_01689.
(4) 1-(2-Carboxyphenylamino)-1-deoxy-D-ribulose 5-phosphate <=> Indoleglycerol phosphate. 1-(2-Carboxyphenylamino)-1-deoxy-D-ribulose 5-phosphate <=> Indoleglycerol phosphate + CO2 + H2O (R03508, EC 4.1.1.48). Catalysed by anthranilate synthase / indole-3-glycerol phosphate synthase / phosphoribosylanthranilate isomerase: PFL1_01689.
(5) Indoleglycerol phosphate <=> L-Tryptophan. L-Serine + Indoleglycerol phosphate <=> L-Tryptophan + D-Glyceraldehyde 3-phosphate + H2O (R02722, EC 4.2.1.20). Catalysed by tryptophan synthase: PFL1_06041.

## Glyoxylate cycle (module M00012, complete in this genome)
(1) Acetyl-CoA + Oxaloacetate <=> Citrate. Citrate + CoA <=> Acetyl-CoA + H2O + Oxaloacetate (R00351, EC 2.3.3.1). Catalysed by citrate synthase: PFL1_03713, PFL1_05068.
(2) Citrate <=> cis-Aconitate. Citrate <=> cis-Aconitate + H2O (R01325, EC 4.2.1.3). Catalysed by aconitate hydratase: PFL1_01292.
(3) cis-Aconitate <=> Isocitrate. Isocitrate <=> cis-Aconitate + H2O (R01900, EC 4.2.1.3). Catalysed by aconitate hydratase: PFL1_01292.
(4) Isocitrate <=> Glyoxylate. Isocitrate <=> Succinate + Glyoxylate (R00479, EC 4.1.3.1). Catalysed by isocitrate/methylisocitrate lyase: PFL1_03310, PFL1_06093.
(5) Acetyl-CoA + Glyoxylate <=> (S)-Malate. (S)-Malate + CoA <=> Acetyl-CoA + H2O + Glyoxylate (R00472, EC 2.3.3.9). Catalysed by malate synthase: PFL1_05562.
(6) (S)-Malate <=> Oxaloacetate. (S)-Malate + NAD+ <=> Oxaloacetate + NADH + H+ (R00342, EC 1.1.1.37). Catalysed by malate dehydrogenase: PFL1_02729, PFL1_06301.

## Threonine biosynthesis, aspartate => homoserine => threonine (module M00018, complete in this genome)
(1) L-Aspartate <=> 4-Phospho-L-aspartate. ATP + L-Aspartate <=> ADP + 4-Phospho-L-aspartate (R00480, EC 2.7.2.4). Catalysed by aspartate kinase: PFL1_02846.
(2) 4-Phospho-L-aspartate <=> L-Aspartate 4-semialdehyde. L-Aspartate 4-semialdehyde + Orthophosphate + NADP+ <=> 4-Phospho-L-aspartate + NADPH + H+ (R02291, EC 1.2.1.11). Catalysed by aspartate-semialdehyde dehydrogenase: PFL1_02754.
(3) L-Aspartate 4-semialdehyde <=> L-Homoserine. L-Homoserine + NAD+ <=> L-Aspartate 4-semialdehyde + NADH + H+ (R01773, EC 1.1.1.3). Catalysed by homoserine dehydrogenase: PFL1_03559. Alternatively: L-Homoserine + NADP+ <=> L-Aspartate 4-semialdehyde + NADPH + H+ (R01775, EC 1.1.1.3). Catalysed by homoserine dehydrogenase: PFL1_03559.
(4) L-Homoserine <=> O-Phospho-L-homoserine. ATP + L-Homoserine <=> ADP + O-Phospho-L-homoserine (R01771, EC 2.7.1.39). Catalysed by homoserine kinase: PFL1_01355.
(5) O-Phospho-L-homoserine <=> L-Threonine. O-Phospho-L-homoserine + H2O <=> L-Threonine + Orthophosphate (R01466, EC 4.2.3.1). Catalysed by threonine synthase: PFL1_04814.

## Lycopene biosynthesis, geranylgeranyl-PP => lycopene (module M00097, complete in this genome)
(1) Geranylgeranyl diphosphate <=> Prephytoene diphosphate. 2 Geranylgeranyl diphosphate <=> Diphosphate + Prephytoene diphosphate (R02065, EC 2.5.1.32). Catalysed by 15-cis-phytoene synthase / lycopene beta-cyclase: PFL1_03065.
(2) Prephytoene diphosphate <=> 15-cis-Phytoene. Prephytoene diphosphate <=> Diphosphate + 15-cis-Phytoene (R04218, EC 2.5.1.32). Catalysed by 15-cis-phytoene synthase / lycopene beta-cyclase: PFL1_03065.
(3) 15-cis-Phytoene <=> 15,9'-dicis-Phytofluene. Reaction R09653. No gene is listed for this step.
(4) 15,9'-dicis-Phytofluene <=> 9,15,9'-tricis-zeta-Carotene. Reaction R09654. No gene is listed for this step.
(5) 9,15,9'-tricis-zeta-Carotene <=> 9,9'-dicis-zeta-Carotene. Reaction R09655. No gene is listed for this step.
(6) 9,9'-dicis-zeta-Carotene <=> 7,9,9'-tricis-Neurosporene. Reaction R09656. No gene is listed for this step.
(7) 7,9,9'-tricis-Neurosporene <=> 7,9,7',9'-tetracis-Lycopene. Reaction R09658. No gene is listed for this step.
(8) 7,9,7',9'-tetracis-Lycopene <=> Lycopene. Reaction R07512. No gene is listed for this step.
(9) From the product of step 2: 15-cis-Phytoene <=> all-trans-Phytofluene. 15-cis-Phytoene + Acceptor <=> all-trans-Phytofluene + Reduced acceptor (R09692, EC 1.3.99.30). Catalysed by phytoene desaturase (3,4-didehydrolycopene-forming): PFL1_06723.
(10) all-trans-Phytofluene <=> all-trans-zeta-Carotene. all-trans-Phytofluene + Acceptor <=> all-trans-zeta-Carotene + Reduced acceptor (R04787, EC 1.3.99.30). Catalysed by phytoene desaturase (3,4-didehydrolycopene-forming): PFL1_06723.
(11) all-trans-zeta-Carotene <=> all-trans-Neurosporene. all-trans-zeta-Carotene + Reduced acceptor + Oxygen <=> all-trans-Neurosporene + 2 H2O + Acceptor (R04798, EC 1.3.99.30). Catalysed by phytoene desaturase (3,4-didehydrolycopene-forming): PFL1_06723.
(12) all-trans-Neurosporene <=> Lycopene. all-trans-Neurosporene + Reduced acceptor + Oxygen <=> Lycopene + Acceptor + 2 H2O (R04800, EC 1.3.99.30). Catalysed by phytoene desaturase (3,4-didehydrolycopene-forming): PFL1_06723.

## Leucine biosynthesis, 2-oxoisovalerate => 2-oxoisocaproate (module M00432, complete in this genome)
(1) 3-Methyl-2-oxobutanoic acid + Acetyl-CoA <=> alpha-Isopropylmalate. alpha-Isopropylmalate + CoA <=> Acetyl-CoA + 3-Methyl-2-oxobutanoic acid + H2O (R01213, EC 2.3.3.13). Catalysed by 2-isopropylmalate synthase: PFL1_06734.
(2) alpha-Isopropylmalate <=> (2R,3S)-3-Isopropylmalate. alpha-Isopropylmalate <=> 2-Isopropylmaleate + H2O (R03968, EC 4.2.1.33). Catalysed by 3-isopropylmalate dehydratase: PFL1_06208. Then: (2R,3S)-3-Isopropylmalate <=> 2-Isopropylmaleate + H2O (R04001, EC 4.2.1.33). Catalysed by 3-isopropylmalate dehydratase: PFL1_06208.
(3) (2R,3S)-3-Isopropylmalate => 4-Methyl-2-oxopentanoate. (2R,3S)-3-Isopropylmalate + NAD+ <=> (2S)-2-Isopropyl-3-oxosuccinate + NADH + H+ (R04426, EC 1.1.1.85). Catalysed by 3-isopropylmalate dehydrogenase: PFL1_04201. Then: 4-Methyl-2-oxopentanoate + CO2 <=> (2S)-2-Isopropyl-3-oxosuccinate (R01652). Non-enzymatic.

## C10-C20 isoprenoid biosynthesis, non-plant eukaryotes (module M00367, complete in this genome)
(1) Dimethylallyl diphosphate + Isopentenyl diphosphate <=> Geranyl diphosphate. Dimethylallyl diphosphate + Isopentenyl diphosphate <=> Diphosphate + Geranyl diphosphate (R01658, EC 2.5.1.1). Catalysed by farnesyl diphosphate synthase: PFL1_00812; geranylgeranyl diphosphate synthase, type III: PFL1_05729.
(2) Geranyl diphosphate + Isopentenyl diphosphate <=> trans,trans-Farnesyl diphosphate. Geranyl diphosphate + Isopentenyl diphosphate <=> Diphosphate + trans,trans-Farnesyl diphosphate (R02003, EC 2.5.1.10). Catalysed by farnesyl diphosphate synthase: PFL1_00812; geranylgeranyl diphosphate synthase, type III: PFL1_05729.
(3) trans,trans-Farnesyl diphosphate + Isopentenyl diphosphate <=> Geranylgeranyl diphosphate. trans,trans-Farnesyl diphosphate + Isopentenyl diphosphate <=> Diphosphate + Geranylgeranyl diphosphate (R02061, EC 2.5.1.29). Catalysed by geranylgeranyl diphosphate synthase, type III: PFL1_05729.

## Photorespiration (module M00532, partly present)
(1) D-Ribulose 1,5-bisphosphate <=> 2-Phosphoglycolate + 3-Phospho-D-glycerate. Reaction R03140. No gene is listed for this step.
(2) 2-Phosphoglycolate <=> Glycolate. Reaction R01334. No gene is listed for this step.
(3) Glycolate + Oxygen <=> Glyoxylate + Hydrogen peroxide. Reaction R00475. No gene is listed for this step.
(4) Hydrogen peroxide <=> Oxygen. 2 Hydrogen peroxide <=> Oxygen + 2 H2O (R00009, EC 1.11.1.6). Catalysed by catalase: PFL1_00253, PFL1_00469.
(5) From the product of step 3: Glyoxylate + L-Glutamate <=> 2-Oxoglutarate + Glycine. Glycine + 2-Oxoglutarate <=> Glyoxylate + L-Glutamate (R00372, EC 2.6.1.44). Catalysed by alanine-glyoxylate transaminase / serine-glyoxylate transaminase / serine-pyruvate transaminase: PFL1_01917.
* Alternative to step 5: Glyoxylate => Glycine. L-Alanine + Glyoxylate <=> Pyruvate + Glycine (R00369, EC 2.6.1.44). Catalysed by alanine-glyoxylate transaminase / serine-glyoxylate transaminase / serine-pyruvate transaminase: PFL1_01917.
(6) Glycine <=> L-Serine. 5,10-Methylenetetrahydrofolate + Glycine + H2O <=> Tetrahydrofolate + L-Serine (R00945, EC 2.1.2.1). Catalysed by glycine hydroxymethyltransferase: PFL1_01040.
(7) L-Serine + Glyoxylate <=> Hydroxypyruvate + Glycine (R00588, EC 2.6.1.45). Catalysed by alanine-glyoxylate transaminase / serine-glyoxylate transaminase / serine-pyruvate transaminase: PFL1_01917.
(8) Hydroxypyruvate <=> D-Glycerate. D-Glycerate + NAD+ <=> Hydroxypyruvate + NADH + H+ (R01388, EC 1.1.1.26, 1.1.1.81). Catalysed by glyoxylate reductase: PFL1_02427, PFL1_04015; glyoxylate/hydroxypyruvate reductase: PFL1_00796. Alternatively: D-Glycerate + NADP+ <=> Hydroxypyruvate + NADPH + H+ (R01392, EC 1.1.1.79, 1.1.1.81). Catalysed by glyoxylate/hydroxypyruvate reductase: PFL1_00796.
(9) D-Glycerate <=> 3-Phospho-D-glycerate. ATP + D-Glycerate <=> ADP + 3-Phospho-D-glycerate (R01514, EC 2.7.1.31). Catalysed by D-glycerate 3-kinase: PFL1_01519.
(10) From the product of step 7: Glycine <=> Ammonia. Glycine + Tetrahydrofolate + NAD+ <=> 5,10-Methylenetetrahydrofolate + Ammonia + CO2 + NADH + H+ (R01221, EC 1.4.1.27). Catalysed by glycine cleavage system P protein (glycine dehydrogenase): PFL1_06017; dihydrolipoyl dehydrogenase: PFL1_01705; glycine cleavage system T protein (aminomethyltransferase): PFL1_05038; glycine cleavage system H protein: PFL1_00672.

## Heme biosynthesis, plants and bacteria, glutamate => heme (module M00121, partly present)
(1) L-Glutamate <=> L-Glutamyl-tRNA(Glu). tRNA(Glu) + L-Glutamate + ATP <=> L-Glutamyl-tRNA(Glu) + Diphosphate + AMP (R05578, EC 6.1.1.17). Catalysed by glutamyl-tRNA synthetase: PFL1_01574, PFL1_04324.
(2) L-Glutamyl-tRNA(Glu) <=> (S)-4-Amino-5-oxopentanoate. Reaction R04109. No gene is listed for this step.
(3) (S)-4-Amino-5-oxopentanoate <=> 5-Aminolevulinate. Reaction R02272. No gene is listed for this step.
(4) 5-Aminolevulinate <=> Porphobilinogen. 2 5-Aminolevulinate <=> Porphobilinogen + 2 H2O (R00036, EC 4.2.1.24). Catalysed by porphobilinogen synthase: PFL1_03680.
(5) Porphobilinogen <=> Hydroxymethylbilane. 4 Porphobilinogen + H2O <=> Hydroxymethylbilane + 4 Ammonia (R00084, EC 2.5.1.61). Catalysed by hydroxymethylbilane synthase: PFL1_02375.
(6) Hydroxymethylbilane <=> Uroporphyrinogen III. Reaction R03165. No gene is listed for this step.
(7) Uroporphyrinogen III <=> Coproporphyrinogen III. Uroporphyrinogen III <=> Coproporphyrinogen III + 4 CO2 (R03197, EC 4.1.1.37). Catalysed by uroporphyrinogen decarboxylase: PFL1_06781.
(8) Coproporphyrinogen III <=> Protoporphyrinogen IX. Coproporphyrinogen III + Oxygen <=> Protoporphyrinogen IX + 2 CO2 + 2 H2O (R03220, EC 1.3.3.3). Catalysed by coproporphyrinogen III oxidase: PFL1_01637.
(9) Protoporphyrinogen IX => Protoporphyrin. Reaction R03222 or R09489 or R12605. No gene is listed for this step.
(10) Protoporphyrin <=> Heme. Protoporphyrin + Fe2+ <=> Heme + 2 H+ (R00310, EC 4.98.1.1). Catalysed by protoporphyrin/coproporphyrin ferrochelatase: PFL1_02218.

## C5 isoprenoid biosynthesis, mevalonate pathway (module M00095, partly present)
(1) Acetyl-CoA <=> Acetoacetyl-CoA. 2 Acetyl-CoA <=> CoA + Acetoacetyl-CoA (R00238, EC 2.3.1.16, 2.3.1.9). Catalysed by acetyl-CoA C-acetyltransferase: PFL1_02504; acetyl-CoA acyltransferase 2: PFL1_05545; acetyl-CoA acyltransferase 1: PFL1_02342, PFL1_03840, PFL1_03866.
(2) Acetoacetyl-CoA + Acetyl-CoA <=> (S)-3-Hydroxy-3-methylglutaryl-CoA. (S)-3-Hydroxy-3-methylglutaryl-CoA + CoA <=> Acetyl-CoA + H2O + Acetoacetyl-CoA (R01978, EC 2.3.3.10). Catalysed by hydroxymethylglutaryl-CoA synthase: PFL1_05447.
(3) (S)-3-Hydroxy-3-methylglutaryl-CoA <=> (R)-Mevalonate. (R)-Mevalonate + CoA + 2 NADP+ <=> (S)-3-Hydroxy-3-methylglutaryl-CoA + 2 NADPH + 2 H+ (R02082, EC 1.1.1.34). Catalysed by hydroxymethylglutaryl-CoA reductase (NADPH): PFL1_01200.
(4) (R)-Mevalonate <=> (R)-5-Phosphomevalonate. Reaction R02245. No gene is listed for this step.
(5) (R)-5-Phosphomevalonate <=> (R)-5-Diphosphomevalonate. ATP + (R)-5-Phosphomevalonate <=> ADP + (R)-5-Diphosphomevalonate (R03245, EC 2.7.4.2). Catalysed by phosphomevalonate kinase: PFL1_03255.
(6) (R)-5-Diphosphomevalonate <=> Isopentenyl diphosphate. ATP + (R)-5-Diphosphomevalonate <=> ADP + Orthophosphate + Isopentenyl diphosphate + CO2 (R01121, EC 4.1.1.33). Catalysed by diphosphomevalonate decarboxylase: PFL1_03071.
(7) Isopentenyl diphosphate <=> Dimethylallyl diphosphate (R01123, EC 5.3.3.2). Catalysed by isopentenyl-diphosphate Delta-isomerase: PFL1_04375.

## Pantothenate biosynthesis, valine/L-aspartate => pantothenate (module M00119, partly present)
(1) L-Valine <=> 3-Methyl-2-oxobutanoic acid. Reaction R01214 (PFL1_00337, PFL1_04004, PFL1_05171), as in step 5 of module M00019.
(2) 3-Methyl-2-oxobutanoic acid <=> 2-Dehydropantoate. 5,10-Methylenetetrahydrofolate + 3-Methyl-2-oxobutanoic acid + H2O <=> Tetrahydrofolate + 2-Dehydropantoate (R01226, EC 2.1.2.11). Catalysed by 3-methyl-2-oxobutanoate hydroxymethyltransferase: PFL1_05774.
(3) 2-Dehydropantoate <=> (R)-Pantoate. (R)-Pantoate + NADP+ <=> 2-Dehydropantoate + NADPH + H+ (R02472, EC 1.1.1.169). Catalysed by 2-dehydropantoate 2-reductase: PFL1_00386, PFL1_05728.
(4) New starting compound: L-Aspartate <=> beta-Alanine. L-Aspartate <=> beta-Alanine + CO2 (R00489, EC 4.1.1.15). Catalysed by glutamate decarboxylase: PFL1_02083, PFL1_06520.
(5) (R)-Pantoate + beta-Alanine <=> Pantothenate. ATP + (R)-Pantoate + beta-Alanine <=> AMP + Diphosphate + Pantothenate (R02473, EC 6.3.2.1). Catalysed by pantoate--beta-alanine ligase: PFL1_01710.

## Ornithine-ammonia cycle (module M00978, partly present)
(1) Ammonia <=> L-Glutamine. ATP + L-Glutamate + Ammonia <=> ADP + Orthophosphate + L-Glutamine (R00253, EC 6.3.1.2). Catalysed by glutamine synthetase: PFL1_00680, PFL1_02251.
(2) L-Glutamine <=> Carbamoyl phosphate. 2 ATP + L-Glutamine + HCO3- + H2O <=> 2 ADP + Orthophosphate + L-Glutamate + Carbamoyl phosphate (R00575, EC 6.3.5.5). Catalysed by carbamoyl-phosphate synthase large subunit: PFL1_06642; carbamoyl-phosphate synthase small subunit: PFL1_03218; carbamoyl-phosphate synthase / aspartate carbamoyltransferase: PFL1_02607.
(3) Carbamoyl phosphate <=> L-Citrulline. Carbamoyl phosphate + L-Ornithine <=> Orthophosphate + L-Citrulline (R01398, EC 2.1.3.3). Catalysed by ornithine carbamoyltransferase: PFL1_02564.
(4) L-Citrulline <=> N-(L-Arginino)succinate. ATP + L-Citrulline + L-Aspartate <=> AMP + Diphosphate + N-(L-Arginino)succinate (R01954, EC 6.3.4.5). Catalysed by argininosuccinate synthase: PFL1_04297.
(5) N-(L-Arginino)succinate <=> L-Arginine. N-(L-Arginino)succinate <=> Fumarate + L-Arginine (R01086, EC 4.3.2.1). Catalysed by argininosuccinate lyase: PFL1_03759.
(6) L-Arginine <=> CO2 + Ammonia. Reaction R13308. No gene is listed for this step.

## Ethylene biosynthesis, methionine => ethylene (module M00368, partly present)
(1) L-Methionine <=> S-Adenosyl-L-methionine. Orthophosphate + Diphosphate + S-Adenosyl-L-methionine <=> ATP + L-Methionine + H2O (R00177, EC 2.5.1.6). Catalysed by S-adenosylmethionine synthetase: PFL1_04789.
(2) S-Adenosyl-L-methionine <=> 1-Aminocyclopropane-1-carboxylate. S-Adenosyl-L-methionine <=> 1-Aminocyclopropane-1-carboxylate + 5'-Methylthioadenosine (R00179, EC 4.4.1.14). Catalysed by 1-aminocyclopropane-1-carboxylate synthase 1/2/6: PFL1_01684.
(3) 1-Aminocyclopropane-1-carboxylate <=> Ethylene. Reaction R07214. No gene is listed for this step.

## Neurosporaxanthin biosynthesis, fungi, lycopene => neurosporaxanthin (module M01042, partly present)
(1) Lycopene <=> 3,4-Dehydrolycopene. Lycopene + Reduced acceptor + Oxygen <=> 3,4-Dehydrolycopene + Acceptor + H2O (R07518, EC 1.3.99.30). Catalysed by phytoene desaturase (3,4-didehydrolycopene-forming): PFL1_06723.
(2) 3,4-Dehydrolycopene <=> Torulene (R10508, EC 5.5.1.19). Catalysed by 15-cis-phytoene synthase / lycopene beta-cyclase: PFL1_03065.
(3) Torulene <=> 4'-Apo-beta,psi-caroten-4'-al. Reaction R09782. No gene is listed for this step.
(4) 4'-Apo-beta,psi-caroten-4'-al <=> Neurosporaxanthin. Reaction R09783. No gene is listed for this step.
